EMBL GEMs Desulfovibrio desulfuricans subsp desulfuricans str ATCC 27774: Histidine metabolism
Organism: Desulfovibrio desulfuricans subsp desulfuricans str ATCC 27774
10 reactions and 11 genes.
The model file names no subsystems; reactions are grouped by the subsystem or pathway that their identifiers have in BiGG, VMH, KEGG or MetaCyc, so a group may be only a fragment of its pathway.

1. Phosphoribosylpyrophosphate synthetase (PRPPS), EC 2.7.6.1
   ATP + Alpha-D-Ribose 5-phosphate <=> AMP + H+ + 5-Phospho-alpha-D-ribose 1-diphosphate  (cytosol)
   Genes: WP_012625077.1

2. ATP phosphoribosyltransferase (ATPPRT), EC 2.4.2.17
   ATP + 5-Phospho-alpha-D-ribose 1-diphosphate => Diphosphate + 1-(5-Phosphoribosyl)-ATP  (cytosol)
   Genes: WP_012624004.1

3. Phosphoribosyl-ATP pyrophosphatase (PRATPP), EC 3.6.1.31
   H2O + 1-(5-Phosphoribosyl)-ATP => H+ + Diphosphate + 1-(5-Phosphoribosyl)-AMP  (cytosol)
   Genes: WP_012624005.1

4. Phosphoribosyl-AMP cyclohydrolase (PRAMPC), EC 3.5.4.19
   H2O + 1-(5-Phosphoribosyl)-AMP => 1-(5-Phosphoribosyl)-5-[(5-phosphoribosylamino)methylideneamino]imidazole-4-carboxamide  (cytosol)
   Genes: WP_012624005.1

5. 1-(5-phosphoribosyl)-5-[(5-phosphoribosylamino)methylideneamino)imidazole-4-carboxamide isomerase (PRMICI), EC 5.3.1.16
   1-(5-Phosphoribosyl)-5-[(5-phosphoribosylamino)methylideneamino]imidazole-4-carboxamide <=> 5-[(5-phospho-1-deoxyribulos-1-ylamino)methylideneamino]-1-(5-phosphoribosyl)imidazole-4-carboxamide  (cytosol)
   Genes: WP_012625432.1

6. Imidazole-glycerol-3-phosphate synthase (IG3PS), EC 4.1.3.-
   L-Glutamine + 5-[(5-phospho-1-deoxyribulos-1-ylamino)methylideneamino]-1-(5-phosphoribosyl)imidazole-4-carboxamide => 5-Amino-1-(5-Phospho-D-ribosyl)imidazole-4-carboxamide + D-erythro-1-(Imidazol-4-yl)glycerol 3-phosphate + L-Glutamate + H+  (cytosol)
   Genes: WP_012623742.1 or WP_012623743.1 or (WP_012623742.1 and WP_012623743.1)

7. Imidazoleglycerol-phosphate dehydratase (IGPDH), EC 4.2.1.19
   D-erythro-1-(Imidazol-4-yl)glycerol 3-phosphate => H2O + 3-(Imidazol-4-yl)-2-oxopropyl phosphate  (cytosol)
   Genes: WP_012625430.1

8. Histidinol-phosphate transaminase (HSTPT), EC 2.6.1.9
   L-Glutamate + 3-(Imidazol-4-yl)-2-oxopropyl phosphate => 2-Oxoglutarate + L-Histidinol phosphate  (cytosol)
   Genes: WP_012624394.1

9. Histidinol-phosphatase (HISTP), EC 3.1.3.15
   H2O + L-Histidinol phosphate => L-Histidinol + Phosphate  (cytosol)
   Genes: WP_012624802.1 or WP_012625430.1 or WP_012625605.1

10. Histidinol dehydrogenase (HISTD), EC 1.1.1.23
   H2O + L-Histidinol + 2 NAD+ => 3 H+ + L-Histidine + 2 NADH  (cytosol)
   Genes: WP_012624683.1